One subsystem of Path2Models BMID000000141304, a genome-scale metabolic model of Escherichia coli (strain K12 / DH10B): 1 reaction and 1 gene.
The model assigns no subsystems; reactions are grouped by the KEGG pathway of their KEGG reaction, so a group may be only a fragment of its pathway. Arrows are two-way because the pipeline did not curate directions.

1. Penicillin hydrolase, EC 3.5.2.6
   H2O + penicillin <-> penicilloic acid  (intracellular)
   Genes: ECDH10B_4345

Subsystem: Penicillin and cephalosporin biosynthesis